Exchange and demand reactions in Nonlabens dokdonensis DSW-6
Subsystem of KBase model GCF_000332115.1, a genome-scale metabolic model of Nonlabens dokdonensis DSW-6. It holds 64 reactions.

Boundary reactions, extracellular space, leaves the system: CO2; Gly-Gln; Deoxyuridine; Succinate; Vitamin B12r; Fumarate; Gly-Tyr; Deoxycytidine; Gly-Phe; Glycine; Galactose; ala-L-asp-L; Gly-Leu; Gly-Cys; ala-L-glu-L; Hg2+; gly-glu-L; Cytidine; Deoxyadenosine; met-L-ala-L; Nicotinamide ribonucleotide; gly-asn-L; Ala-His; Adenosine; Deoxyinosine; Deoxyguanosine; Uridine; Gly-Met; Thymidine; Cys-Gly; ala-L-Thr-L; Ala-Gln; Cd2+; Cbl; L-alanylglycine; Inosine; Ala-Leu; gly-pro-L; L-Glutamate; gly-asp-L; PPi; Vitamin B12; Pb.
Boundary reactions, extracellular space, both ways: Fe2+; Co2+; Mg; Mn2+; Cl-; Zn2+; fe3; D-Glucose; NH3; Na+; Phosphate; Ca2+; K+; O2; H+; H2O; Cu2+; Sulfate.
Boundary reactions, cytosol, leaves the system: glycogen(n-1); S-Adenosyl-4-methylthio-2-oxobutanoate; Biomass.